Drug metabolism - other enzymes in Porphyromonas gingivalis
Subsystem of 837.83 (emmamglass/PATHGENN), a genome-scale metabolic model of Porphyromonas gingivalis. It holds 9 reactions and 10 genes.
The model file names no subsystems; reactions are grouped by the subsystem or pathway that their identifiers have in BiGG, VMH, KEGG or MetaCyc, so a group may be only a fragment of its pathway.
Identifiers like pgi:PG_1371 are KEGG genes, often of other species, which seem to stand in for this genome's matching genes.

reaction | equation | compartment | EC | gene rule | PMID
5-fluorouridine:phosphate alpha-D-ribosyltransferase | Ribose 1-phosphate + 5-FU => 5-Fluorouridine + Phosphate | cytosol | 2.4.2.3 | pgi:PG_1371 | -
ATP:5-fluorouridine 5'-phosphotransferase | ATP + 5-Fluorouridine <=> 5-Fluorouridine monophosphate + ADP + H+ | cytosol | 2.7.1.48 | pgt:PGTDC60_0557 or pgi:PG_1781 | -
5'-deoxy-5-fluorocytidine aminohydrolase | 5'-Deoxy-5-fluorocytidine + H2O + H+ <=> Doxifluridine + NH3 | cytosol | 3.5.4.5 | pgi:PG_0030 | -
ATP:5-fluorodeoxyuridine 5'-phosphotransferase | Floxuridine + ATP <=> 5-Fluorodeoxyuridine monophosphate + ADP + H+ | cytosol | 2.7.1.21 | pgi:PG_0925 | -
6-Methylthiopurine 5'-Monophosphate Ribonucleotide:Diphosphate Phospho-D-Ribosyltransferase | 6-Methylmercaptopurine + PRPP <=> 6-Methylthioinosine-5'-monophosphate + PPi + H+ | cytosol | 2.4.2.8 | pgi:PG_0792 | -
6-Thioinosine 5'-Monophosphate:Diphosphate Phospho-D-Ribosyltransferase | Mercaptopurine + PRPP <=> 6-Thioinosine 5'-monophosphate + PPi + H+ | cytosol | 2.4.2.8 | pgi:PG_0792 | -
6-thioinosine 5'-monophosphate:NAD+ oxidoreductase | 6-Thioinosine 5'-monophosphate + H2O + NAD <=> 6-Thioxanthine 5'-monophosphate + NADH + H+ | cytosol | 1.1.1.205 | mig:Metig_1011 or pgi:PG_0523 or tko:TK0194 | -
6-Thioxanthine 5'-Monophosphate:L-Glutamine Amido-Ligase (Amp-Forming) | H2O + ATP + L-Glutamine + 6-Thioxanthine 5'-monophosphate <=> 6-Thioguanosine monophosphate + PPi + AMP + L-Glutamate + 3 H+ | cytosol | 6.3.5.2 | pgi:PG_0589 | -
6-Thioguanosine Monophosphate:Diphosphate Phospho-D-Ribosyltransferase | Thioguanine + PRPP <=> 6-Thioguanosine monophosphate + PPi + H+ | cytosol | 2.4.2.8 | pgi:PG_0792 | -

Genes: pgi:PG_1371, pgi:PG_0030, mig:Metig_1011, pgi:PG_0523, tko:TK0194, pgi:PG_0925, pgt:PGTDC60_0557, pgi:PG_1781, pgi:PG_0792, pgi:PG_0589